Organism: Saccharomyces cerevisiae S288C
Source: YMDB

Reactions of these enzymes among the pathway's metabolites
1. CDP-DG(16:0/16:0) + Glycerol 3-phosphate => PGP(16:0/16:0) + hydron + Cytidine monophosphate; enzyme: CDP-diacylglycerol--glycerol-3-phosphate 3-phosphatidyltransferase (PGS1)
2. PGP(16:0/16:0) + water => phosphate + PG(16:0/16:0); enzyme: Phosphatidylglycerophosphatase GEP4, mitochondrial (GEP4)
3. PG(16:0/16:0) + CDP-DG(16:0/16:0) => Cytidine monophosphate + Hydrogen Ion + CL(10:0/16:1(11Z)/22:1(11Z)/24:1(9Z)); enzyme: Cardiolipin synthase (CRD1)
4. CL(10:0/16:1(11Z)/22:1(11Z)/24:1(9Z)) => 1-MLCL(0:0/16:0/16:0/16:0); enzyme: Cld1p (N1P9W4)
5. PA(10:0/16:1(11Z)) + Hydrogen Ion + Cytidine triphosphate => Pyrophosphate + CDP-DG(10:0/16:1(11Z)); enzyme: Phosphatidate cytidylyltransferase (CDS1), Phosphatidate cytidylyltransferase, mitochondrial (TAM41)
6. CDP-DG(10:0/16:1(11Z)) + Glycerol 3-phosphate => PGP(16:0/16:0) + Hydrogen Ion + Cytidine monophosphate; enzyme: CDP-diacylglycerol--glycerol-3-phosphate 3-phosphatidyltransferase (PGS1)
7. 2-MLCL(16:0/16:0/16:0/0:0) => CL(10:0/16:1(11Z)/22:1(11Z)/24:1(9Z)); enzyme: Taz1p (N1NWI7)

Proteins
Probable 1-acyl-sn-glycerol-3-phosphate acyltransferase (SLC1, YDL052C, P33333); Glycerol-3-phosphate O-acyltransferase 1 (GPT1, YBL011W, P32784); Glycerol-3-phosphate O-acyltransferase 2 (GPT2, YKR067W, P36148); Lysophospholipid acyltransferase (ALE1, YOR175C, Q08548); CDP-diacylglycerol--glycerol-3-phosphate 3-phosphatidyltransferase (PGS1, YCL004W, P25578); Phosphatidate cytidylyltransferase (CDS1, YBR029C, P38221); Cardiolipin synthase (CRD1, YDL142C, Q07560); Lipase 5 (TGL5, YOR081C, Q12043); Lipase 4 (TGL4, YKR089C, P36165); Phosphatidylglycerophosphatase GEP4, mitochondrial (GEP4, YHR100C, P38812); Taz1p (N1NWI7); Cld1p (N1P9W4); Mitochondrial distribution and morphology protein 35 (MDM35, YKL053C-A, O60200); Mitochondrial distribution and morphology protein 10 (MDM10, YAL010C, P18409); Maintenance of mitochondrial morphology protein 1 (MMM1, YLL006W, P41800); Mitochondrial distribution and morphology protein 34 (MDM34, YGL219C, P53083); Phosphatidate cytidylyltransferase, mitochondrial (TAM41, YGR046W, P53230); Protein UPS1, mitochondrial (UPS1, YLR193C, Q05776); Lysophosphatidic acid:oleoyl-CoA acyltransferase 1 (LOA1, YPR139C, Q06508); Mitochondrial distribution and morphology protein 12 (MDM12, YOL009C, Q92328)

Metabolites
Coenzyme A; Glycerol 3-phosphate; Pyrophosphate; LPA(16:0/0:0); Cytidine triphosphate; Palmityl-CoA; Dihydroxyacetone phosphate; Cytidine monophosphate; NADPH; NADP; hexadec-2-enoyl-CoA; palmitoyl-CoA; hydron; water; phosphate; PA(16:0/16:1(9Z)); CL(10:0/16:1(11Z)/22:1(11Z)/24:1(9Z)); 1-MLCL(0:0/16:0/16:0/16:0); 2-MLCL(16:0/16:0/16:0/0:0); CDP-DG(10:0/16:1(11Z)); CDP-DG(16:0/16:0); PA(10:0/16:1(11Z)); PGP(16:0/16:0); PG(16:0/16:0); Glycerone phosphate

Pathway: Cardiolipin Biosynthesis CL(10:0/16:1(11Z)/22:1(11Z)/24:1(9Z)) (PW005461)